A KEGG organism pathway
Organism: Peptoclostridium acidaminophilum (Prokaryotes > Bacteria > Clostridia > Peptoclostridium) (part 2 of 5)
The steps and any description are KEGG's general ones. This genome's genes are matched to them by orthology.

[Reaction sequence 12]
4. L-Homoserine <=> O-Phospho-L-homoserine. ATP + L-Homoserine <=> ADP + O-Phospho-L-homoserine (R01771, EC 2.7.1.39). Catalysed by homoserine kinase: thrB (EAL2_c18580).
5. O-Phospho-L-homoserine <=> L-Threonine. O-Phospho-L-homoserine + H2O <=> L-Threonine + Orthophosphate (R01466, EC 4.2.3.1). Catalysed by threonine synthase: thrC (EAL2_c15210).

[Reaction sequence 13]
1. L-Glutamate <=> N-Acetyl-L-glutamate. Acetyl-CoA + L-Glutamate <=> CoA + N-Acetyl-L-glutamate (R00259, EC 2.3.1.1). Catalysed by glutamate N-acetyltransferase / amino-acid N-acetyltransferase: argJ (EAL2_c12100).
2. N-Acetyl-L-glutamate <=> N-Acetyl-L-glutamate 5-phosphate. ATP + N-Acetyl-L-glutamate <=> ADP + N-Acetyl-L-glutamate 5-phosphate (R02649, EC 2.7.2.8). Catalysed by acetylglutamate kinase: argB (EAL2_c12120).
3. N-Acetyl-L-glutamate 5-phosphate <=> N-Acetyl-L-glutamate 5-semialdehyde. N-Acetyl-L-glutamate 5-semialdehyde + Orthophosphate + NADP+ <=> N-Acetyl-L-glutamate 5-phosphate + NADPH + H+ (R03443, EC 1.2.1.38). Catalysed by N-acetyl-gamma-glutamyl-phosphate reductase: argC (EAL2_c12110).
4. N-Acetyl-L-glutamate 5-semialdehyde <=> N-Acetylornithine. N-Acetylornithine + 2-Oxoglutarate <=> N-Acetyl-L-glutamate 5-semialdehyde + L-Glutamate (R02283, EC 2.6.1.11). Catalysed by acetylornithine/N-succinyldiaminopimelate aminotransferase: argD.
5. N-Acetylornithine <=> L-Ornithine. N-Acetylornithine + L-Glutamate <=> L-Ornithine + N-Acetyl-L-glutamate (R02282, EC 2.3.1.35). Catalysed by glutamate N-acetyltransferase / amino-acid N-acetyltransferase: argJ.

[Reaction sequence 14]
1. IMP <=> Xanthosine 5'-phosphate. IMP + NAD+ + H2O <=> Xanthosine 5'-phosphate + NADH + H+ (R01130, EC 1.1.1.205). Catalysed by IMP dehydrogenase: guaB (EAL2_c17430).
2. Xanthosine 5'-phosphate <=> GMP. ATP + Xanthosine 5'-phosphate + Ammonia <=> AMP + Diphosphate + GMP (R01230, EC 6.3.5.2). Catalysed by GMP synthase (glutamine-hydrolysing): guaA (EAL2_c17420). Alternatively: ATP + Xanthosine 5'-phosphate + L-Glutamine + H2O <=> AMP + Diphosphate + GMP + L-Glutamate (R01231, EC 6.3.5.2). Catalysed by GMP synthase (glutamine-hydrolysing): guaA.
3. GMP <=> GDP. ATP + GMP <=> ADP + GDP (R00332, EC 2.7.4.8). Catalysed by guanylate kinase: gmk (EAL2_c14780).
4. GDP <=> GTP. ATP + GDP <=> ADP + GTP (R00330, EC 2.7.4.6). Catalysed by nucleoside-diphosphate kinase: ndk (EAL2_c14310).

[Reaction sequence 15]
1. L-Aspartate <=> Iminoaspartate. L-Aspartate + Oxygen <=> Iminoaspartate + Hydrogen peroxide (R00481, EC 1.4.3.16). Catalysed by L-aspartate oxidase: nadB (EAL2_c00230).
2. Iminoaspartate <=> Quinolinate. Quinolinate + 2 H2O + Orthophosphate <=> Iminoaspartate + Glycerone phosphate (R04292, EC 2.5.1.72). Catalysed by quinolinate synthase: nadA (EAL2_808p04050), nadA (EAL2_c00220).
3. Quinolinate <=> Nicotinate D-ribonucleotide. Nicotinate D-ribonucleotide + Diphosphate + CO2 <=> Quinolinate + 5-Phospho-alpha-D-ribose 1-diphosphate (R03348, EC 2.4.2.19). Catalysed by nicotinate-nucleotide pyrophosphorylase (carboxylating): nadC (EAL2_c00240).
4. Nicotinate D-ribonucleotide <=> Deamino-NAD+. ATP + Nicotinate D-ribonucleotide <=> Diphosphate + Deamino-NAD+ (R03005, EC 2.7.7.18). Catalysed by nicotinate-nucleotide adenylyltransferase: nadD (EAL2_c11660).
5. Deamino-NAD+ <=> NAD+. ATP + Deamino-NAD+ + Ammonia <=> AMP + Diphosphate + NAD+ (R00189, EC 6.3.1.5). Catalysed by NAD+ synthase: nadE (EAL2_c09580).

[Reaction sequence 16]
1. D-Fructose 6-phosphate + D-Glyceraldehyde 3-phosphate <=> D-Erythrose 4-phosphate + D-Xylulose 5-phosphate (R01067, EC 2.2.1.1). Catalysed by transketolase: EAL2_c04050, EAL2_c04060, tkt (EAL2_c14200).
2. D-Erythrose 4-phosphate + D-Fructose 6-phosphate <=> Sedoheptulose 7-phosphate + D-Glyceraldehyde 3-phosphate. Sedoheptulose 7-phosphate + D-Glyceraldehyde 3-phosphate <=> D-Erythrose 4-phosphate + D-Fructose 6-phosphate (R08575, EC 2.2.1.2). Catalysed by transaldolase: tal (EAL2_c03680).
3. Sedoheptulose 7-phosphate + D-Glyceraldehyde 3-phosphate <=> D-Ribose 5-phosphate + D-Xylulose 5-phosphate (R01641, EC 2.2.1.1). Catalysed by transketolase: EAL2_c04050, EAL2_c04060, tkt.
4. D-Xylulose 5-phosphate <=> D-Ribulose 5-phosphate. D-Ribulose 5-phosphate <=> D-Xylulose 5-phosphate (R01529, EC 5.1.3.1). Catalysed by ribulose-phosphate 3-epimerase: rpe (EAL2_c14650).
5. D-Ribulose 5-phosphate <=> D-Ribose 5-phosphate. D-Ribose 5-phosphate <=> D-Ribulose 5-phosphate (R01056, EC 5.3.1.6). Catalysed by ribose 5-phosphate isomerase B: ywlF (EAL2_c03790).

[Reaction sequence 17]
1. Pantothenate <=> D-4'-Phosphopantothenate. ATP + Pantothenate <=> ADP + D-4'-Phosphopantothenate (R03018, EC 2.7.1.33). Catalysed by type III pantothenate kinase: coaX (EAL2_c17920).
2. D-4'-Phosphopantothenate <=> (R)-4'-Phosphopantothenoyl-L-cysteine. CTP + D-4'-Phosphopantothenate + L-Cysteine <=> CMP + Diphosphate + (R)-4'-Phosphopantothenoyl-L-cysteine (R04231, EC 6.3.2.5). Catalysed by phosphopantothenoylcysteine decarboxylase / phosphopantothenate---cysteine ligase: coaBC (EAL2_c14760).
3. (R)-4'-Phosphopantothenoyl-L-cysteine <=> Pantetheine 4'-phosphate. (R)-4'-Phosphopantothenoyl-L-cysteine <=> Pantetheine 4'-phosphate + CO2 (R03269, EC 4.1.1.36). Catalysed by phosphopantothenoylcysteine decarboxylase / phosphopantothenate---cysteine ligase: coaBC.
4. Pantetheine 4'-phosphate <=> Dephospho-CoA. ATP + Pantetheine 4'-phosphate <=> Diphosphate + Dephospho-CoA (R03035, EC 2.7.7.3). Catalysed by pantetheine-phosphate adenylyltransferase: coaD (EAL2_c14570).
5. Dephospho-CoA <=> CoA. ATP + Dephospho-CoA <=> ADP + CoA (R00130, EC 2.7.1.24). Catalysed by dephospho-CoA kinase: coaE (EAL2_c11360).

[Reaction sequence 18]
1. IMP <=> N6-(1,2-Dicarboxyethyl)-AMP. GTP + IMP + L-Aspartate <=> GDP + Orthophosphate + N6-(1,2-Dicarboxyethyl)-AMP (R01135, EC 6.3.4.4). Catalysed by adenylosuccinate synthase: purA (EAL2_c21990).
2. N6-(1,2-Dicarboxyethyl)-AMP <=> AMP. N6-(1,2-Dicarboxyethyl)-AMP <=> Fumarate + AMP (R01083, EC 4.3.2.2). Catalysed by adenylosuccinate lyase: purB.
3. AMP <=> ADP. ATP + AMP <=> 2 ADP (R00127, EC 2.7.4.3). Catalysed by adenylate kinase: adk (EAL2_c01780).
4. ADP <=> ATP. ATP + NDP <=> ADP + Nucleoside triphosphate (R00331, EC 2.7.4.6). Catalysed by nucleoside-diphosphate kinase: ndk.

[Reaction sequence 19]
1. Tetrahydrofolate <=> 5,10-Methylenetetrahydrofolate. 5,10-Methylenetetrahydrofolate + Glycine + H2O <=> Tetrahydrofolate + L-Serine (R00945, EC 2.1.2.1). Catalysed by glycine hydroxymethyltransferase: glyA1 (EAL2_c12770), glyA2 (EAL2_c15440), glyA3 (EAL2_c20410).
2. 5,10-Methylenetetrahydrofolate <=> 5,10-Methenyltetrahydrofolate. 5,10-Methylenetetrahydrofolate + NADP+ <=> 5,10-Methenyltetrahydrofolate + NADPH (R01220, EC 1.5.1.5). Catalysed by methylenetetrahydrofolate dehydrogenase (NADP+) / methenyltetrahydrofolate cyclohydrolase: folD (EAL2_c17240).
3. 5,10-Methenyltetrahydrofolate <=> 10-Formyltetrahydrofolate. 5,10-Methenyltetrahydrofolate + H2O <=> 10-Formyltetrahydrofolate + H+ (R01655, EC 3.5.4.9). Catalysed by methylenetetrahydrofolate dehydrogenase (NADP+) / methenyltetrahydrofolate cyclohydrolase: folD; methenyltetrahydrofolate cyclohydrolase: fchA (EAL2_808p06010), fchA (EAL2_c17250).
4. 10-Formyltetrahydrofolate <=> Tetrahydrofolate. Tetrahydrofolate + Formate + ATP <=> ADP + Orthophosphate + 10-Formyltetrahydrofolate (R00943, EC 6.3.4.3). Catalysed by formate--tetrahydrofolate ligase: fhs (EAL2_c17170).

[Reaction sequence 20 (genes listed for only part of it)]
1. L-Histidine <=> Urocanate. L-Histidine <=> Urocanate + Ammonia (R01168, EC 4.3.1.3). Catalysed by histidine ammonia-lyase: hutH (EAL2_808p06050).
2. Urocanate <=> 4-Imidazolone-5-propanoate. 4-Imidazolone-5-propanoate <=> Urocanate + H2O (R02914, EC 4.2.1.49). Catalysed by urocanate hydratase: hutU (EAL2_808p06040).
3. 4-Imidazolone-5-propanoate <=> N-Formimino-L-glutamate. 4-Imidazolone-5-propanoate + H2O <=> N-Formimino-L-glutamate (R02288, EC 3.5.2.7). Catalysed by imidazolonepropionase: hutI (EAL2_808p06020).
4. N-Formimino-L-glutamate <=> N-Formyl-L-glutamate. Reaction R02286. No gene is listed for this step.
5. N-Formyl-L-glutamate <=> L-Glutamate. Reaction R00525. No gene is listed for this step.
  Alternative to steps 4-5: N-Formimino-L-glutamate <=> L-Glutamate. 5-Formiminotetrahydrofolate + L-Glutamate <=> Tetrahydrofolate + N-Formimino-L-glutamate (R02287, EC 2.1.2.5). Catalysed by glutamate formiminotransferase / 5-formyltetrahydrofolate cyclo-ligase: EAL2_808p06030.

[Reaction sequence 21 (genes listed for only part of it)]
1. Oxaloacetate + Acetyl-CoA <=> Citrate. Citrate + CoA <=> Acetyl-CoA + H2O + Oxaloacetate (R00351, EC 2.3.3.5). Catalysed by 2-methylcitrate synthase: gltA (EAL2_c15430).
2. Citrate <=> Isocitrate. Reaction R01325 then R01900 or R01324. No gene is listed for this step.
3. Isocitrate <=> 2-Oxoglutarate. Isocitrate + NADP+ <=> Oxalosuccinate + NADPH + H+ (R01899, EC 1.1.1.42). Catalysed by isocitrate dehydrogenase: icd (EAL2_c15640). Then: Oxalosuccinate <=> 2-Oxoglutarate + CO2 (R00268, EC 1.1.1.42). Catalysed by isocitrate dehydrogenase: icd. Alternatively: Isocitrate + NADP+ <=> 2-Oxoglutarate + CO2 + NADPH + H+ (R00267, EC 1.1.1.42). Catalysed by isocitrate dehydrogenase: icd.

[Reaction sequence 22]
1. 3-Methyl-2-oxobutanoic acid + Acetyl-CoA <=> alpha-Isopropylmalate. alpha-Isopropylmalate + CoA <=> Acetyl-CoA + 3-Methyl-2-oxobutanoic acid + H2O (R01213, EC 2.3.3.13). Catalysed by 2-isopropylmalate synthase: leuA (EAL2_c00790).
2. alpha-Isopropylmalate => (2R,3S)-3-Isopropylmalate. alpha-Isopropylmalate <=> 2-Isopropylmaleate + H2O (R03968, EC 4.2.1.33). Catalysed by 3-isopropylmalate/(R)-2-methylmalate dehydratase large subunit: leuC (EAL2_c00800); 3-isopropylmalate/(R)-2-methylmalate dehydratase small subunit: leuD (EAL2_c00820). Then: (2R,3S)-3-Isopropylmalate <=> 2-Isopropylmaleate + H2O (R04001, EC 4.2.1.33). Catalysed by 3-isopropylmalate/(R)-2-methylmalate dehydratase large subunit: leuC; 3-isopropylmalate/(R)-2-methylmalate dehydratase small subunit: leuD.
3. (2R,3S)-3-Isopropylmalate <=> 4-Methyl-2-oxopentanoate. (2R,3S)-3-Isopropylmalate + NAD+ <=> (2S)-2-Isopropyl-3-oxosuccinate + NADH + H+ (R04426, EC 1.1.1.85). Catalysed by 3-isopropylmalate dehydrogenase: leuB (EAL2_c00830), EAL2_c00880. Then: 4-Methyl-2-oxopentanoate + CO2 <=> (2S)-2-Isopropyl-3-oxosuccinate (R01652). Non-enzymatic.

[Reaction sequence 23 (genes listed for only part of it)]
1. Acetyl-CoA <=> Malonyl-CoA. ATP + Acetyl-CoA + HCO3- <=> ADP + Orthophosphate + Malonyl-CoA (R00742, EC 6.4.1.2). Catalysed by acetyl-CoA carboxylase, biotin carboxylase subunit: accC (EAL2_c20880); acetyl-CoA carboxylase carboxyl transferase subunit alpha: accA (EAL2_c20860); acetyl-CoA carboxylase carboxyl transferase subunit beta: accD (EAL2_c20870); acetyl-CoA carboxylase biotin carboxyl carrier protein: EAL2_c20890.
2. Malonyl-CoA <=> Malonyl-[acyl-carrier protein]. Malonyl-CoA + Acyl-carrier protein <=> CoA + Malonyl-[acyl-carrier protein] (R01626, EC 2.3.1.39). Catalysed by [acyl-carrier-protein] S-malonyltransferase: fabD (EAL2_c11920).
3. From the substrate of step 1: Acetyl-CoA <=> Acetyl-[acyl-carrier protein]. Reaction R01624. No gene is listed for this step.
4. Acetyl-[acyl-carrier protein] + Malonyl-[acyl-carrier protein] <=> Acetoacetyl-[acp]. Reaction R04355 (fabF), as in step 1 of reaction sequence 1.
  Alternative to steps 3-4: Acetyl-CoA + Malonyl-[acyl-carrier protein] <=> Acetoacetyl-[acp]. Acetyl-CoA + Malonyl-[acyl-carrier protein] <=> Acetoacetyl-[acp] + CoA + CO2 (R10707, EC 2.3.1.180). Catalysed by 3-oxoacyl-[acyl-carrier-protein] synthase III: fabH (EAL2_c11890).

[Reaction sequence 24 (genes listed for only part of it)]
1. D-Glucose 1-phosphate <=> UDP-glucose. UTP + D-Glucose 1-phosphate <=> Diphosphate + UDP-glucose (R00289, EC 2.7.7.9). Catalysed by UTP--glucose-1-phosphate uridylyltransferase: yngB (EAL2_c03590).
2. UDP-glucose <=> Amylose. Reaction R00292. No gene is listed for this step.
3. From the substrate of step 1: D-Glucose 1-phosphate <=> ADP-glucose. ATP + D-Glucose 1-phosphate <=> Diphosphate + ADP-glucose (R00948, EC 2.7.7.27). Catalysed by glucose-1-phosphate adenylyltransferase: glgC (EAL2_c09200), glgD (EAL2_c09210).
4. ADP-glucose <=> Amylose. ADP-glucose + Amylose <=> ADP + Amylose (R02421, EC 2.4.1.21). Catalysed by starch synthase: glgA (EAL2_c09220).
5. Amylose <=> Starch (R02110, EC 2.4.1.18). Catalysed by 1,4-alpha-glucan branching enzyme: glgB1 (EAL2_808p04160).

[Reaction sequence 25]
1. UDP-N-acetyl-alpha-D-glucosamine <=> UDP-2-acetamido-2,6-dideoxy-beta-L-arabino-hexos-4-ulose. UDP-N-acetyl-alpha-D-glucosamine <=> UDP-2-acetamido-2,6-dideoxy-beta-L-arabino-hexos-4-ulose + H2O (R09697, EC 4.2.1.115). Catalysed by UDP-N-acetylglucosamine 4,6-dehydratase: capD (EAL2_c20150).
2. UDP-2-acetamido-2,6-dideoxy-beta-L-arabino-hexos-4-ulose <=> UDP-2-acetamido-2,6-dideoxy-beta-L-lyxo-4-hexulose (R12553, EC 1.1.1.367). Catalysed by UDP-2-acetamido-2,6-beta-L-arabino-hexul-4-ose reductase: EAL2_c20140.
3. UDP-2-acetamido-2,6-dideoxy-beta-L-lyxo-4-hexulose <=> UDP-2-acetamido-2,6-dideoxy-beta-L-talose. UDP-2-acetamido-2,6-dideoxy-beta-L-lyxo-4-hexulose + NADPH + H+ <=> UDP-2-acetamido-2,6-dideoxy-beta-L-talose + NADP+ (R12552, EC 1.1.1.367). Catalysed by UDP-2-acetamido-2,6-beta-L-arabino-hexul-4-ose reductase: EAL2_c20140.
4. UDP-2-acetamido-2,6-dideoxy-beta-L-talose <=> UDP-N-acetyl-beta-L-fucosamine (R10676, EC 5.1.3.28). Catalysed by UDP-N-acetyl-L-fucosamine synthase: wecB (EAL2_c20130).

[Reaction sequence 26]
1. 5-(2-Hydroxyethyl)-4-methylthiazole <=> 4-Methyl-5-(2-phosphooxyethyl)thiazole. ATP + 5-(2-Hydroxyethyl)-4-methylthiazole <=> ADP + 4-Methyl-5-(2-phosphooxyethyl)thiazole (R04448, EC 2.7.1.50). Catalysed by hydroxyethylthiazole kinase: thiM (EAL2_c21120).
2. New starting compound: 4-Amino-5-hydroxymethyl-2-methylpyrimidine <=> 4-Amino-2-methyl-5-(phosphooxymethyl)pyrimidine. ATP + 4-Amino-5-hydroxymethyl-2-methylpyrimidine <=> ADP + 4-Amino-2-methyl-5-(phosphooxymethyl)pyrimidine (R03471, EC 2.7.1.49). Catalysed by hydroxymethylpyrimidine/phosphomethylpyrimidine kinase: thiDE (EAL2_c21110).
3. 4-Amino-2-methyl-5-(phosphooxymethyl)pyrimidine <=> 4-Amino-5-hydroxymethyl-2-methylpyrimidine diphosphate. ATP + 4-Amino-2-methyl-5-(phosphooxymethyl)pyrimidine <=> ADP + 4-Amino-5-hydroxymethyl-2-methylpyrimidine diphosphate (R04509, EC 2.7.4.7). Catalysed by hydroxymethylpyrimidine/phosphomethylpyrimidine kinase: thiDE.
4. 4-Amino-5-hydroxymethyl-2-methylpyrimidine diphosphate + 4-Methyl-5-(2-phosphooxyethyl)thiazole <=> Thiamin monophosphate. 4-Amino-5-hydroxymethyl-2-methylpyrimidine diphosphate + 4-Methyl-5-(2-phosphooxyethyl)thiazole <=> Diphosphate + Thiamin monophosphate (R03223, EC 2.5.1.3). Catalysed by thiamine-phosphate pyrophosphorylase: thiE (EAL2_c21130).

[Reaction sequence 27]
1. L-Glutamate <=> L-Glutamyl 5-phosphate. ATP + L-Glutamate <=> ADP + L-Glutamyl 5-phosphate (R00239, EC 2.7.2.11). Catalysed by glutamate 5-kinase: proB (EAL2_c18610).
2. L-Glutamyl 5-phosphate <=> L-Glutamate 5-semialdehyde. L-Glutamate 5-semialdehyde + Orthophosphate + NADP+ <=> L-Glutamyl 5-phosphate + NADPH + H+ (R03313, EC 1.2.1.41). Catalysed by glutamate-5-semialdehyde dehydrogenase: proA (EAL2_808p00870).
3. L-Glutamate 5-semialdehyde <=> (S)-1-Pyrroline-5-carboxylate. L-Glutamate 5-semialdehyde <=> (S)-1-Pyrroline-5-carboxylate + H2O (R03314). Non-enzymatic.
4. (S)-1-Pyrroline-5-carboxylate <=> L-Proline. L-Proline + NADP+ <=> (S)-1-Pyrroline-5-carboxylate + NADPH + H+ (R01251, EC 1.5.1.2). Catalysed by pyrroline-5-carboxylate reductase: proC (EAL2_808p04700).

[Reaction sequence 28]
1. Carbamoyl phosphate + L-Ornithine <=> L-Citrulline. Carbamoyl phosphate + L-Ornithine <=> Orthophosphate + L-Citrulline (R01398, EC 2.1.3.3). Catalysed by ornithine carbamoyltransferase: argF (EAL2_c12130).
2. L-Citrulline + L-Aspartate <=> N-(L-Arginino)succinate. ATP + L-Citrulline + L-Aspartate <=> AMP + Diphosphate + N-(L-Arginino)succinate (R01954, EC 6.3.4.5). Catalysed by argininosuccinate synthase: argG (EAL2_c09020).
3. N-(L-Arginino)succinate <=> L-Arginine + Fumarate. N-(L-Arginino)succinate <=> Fumarate + L-Arginine (R01086, EC 4.3.2.1). Catalysed by argininosuccinate lyase: argH (EAL2_c09030).

[Reaction sequence 29]
1. L-Serine <=> O-Acetyl-L-serine. L-Serine + Acetyl-CoA <=> O-Acetyl-L-serine + CoA (R00586, EC 2.3.1.30). Catalysed by serine O-acetyltransferase: cysE (EAL2_c16850).
2. O-Acetyl-L-serine + Hydrogen sulfide <=> L-Cysteine. O-Acetyl-L-serine + Hydrogen sulfide <=> L-Cysteine + Acetate (R00897, EC 2.5.1.47). Catalysed by cysteine synthase: cysK (EAL2_c15650).

[Reaction sequence 30]
1. Acetyl-CoA <=> Acetyl phosphate. Acetyl-CoA + Orthophosphate <=> CoA + Acetyl phosphate (R00230, EC 2.3.1.8). Catalysed by phosphate acetyltransferase: pta (EAL2_c10050).
2. Acetyl phosphate <=> Acetate. ATP + Acetate <=> ADP + Acetyl phosphate (R00315, EC 2.7.2.1). Catalysed by acetate kinase: ackA (EAL2_c11850).

[Reaction sequence 31]
1. UDP-N-acetyl-alpha-D-glucosamine <=> UDP-N-acetyl-D-mannosamine (R00420, EC 5.1.3.14). Catalysed by UDP-N-acetylglucosamine 2-epimerase (non-hydrolysing): EAL2_c03830, mnaA (EAL2_c20040).
2. UDP-N-acetyl-D-mannosamine <=> UDP-N-acetyl-D-mannosaminouronate. UDP-N-acetyl-D-mannosamine + 2 NAD+ + H2O <=> UDP-N-acetyl-D-mannosaminouronate + 2 NADH + 2 H+ (R03317, EC 1.1.1.336). Catalysed by UDP-N-acetyl-D-mannosaminuronic acid dehydrogenase: wecC (EAL2_c18790), epsD (EAL2_c20050).

[Reaction sequence 32 (genes listed for only part of it)]
1. Uroporphyrinogen III <=> Precorrin 2. 2 S-Adenosyl-L-methionine + Uroporphyrinogen III <=> 2 S-Adenosyl-L-homocysteine + Precorrin 2 (R03194, EC 2.1.1.107). Catalysed by uroporphyrinogen III methyltransferase / synthase: hemD (EAL2_808p01110).
2. Precorrin 2 <=> Sirohydrochlorin. Precorrin 2 + NAD+ <=> Sirohydrochlorin + NADH + H+ (R03947, EC 1.3.1.76). Catalysed by precorrin-2 dehydrogenase: EAL2_808p01090.
3. Sirohydrochlorin <=> Cobalt-sirohydrochlorin. Reaction R05807. No gene is listed for this step.
4. Cobalt-sirohydrochlorin <=> Cobalt-factor III. Cobalt-sirohydrochlorin + S-Adenosyl-L-methionine <=> Cobalt-factor III + S-Adenosyl-L-homocysteine (R05808, EC 2.1.1.151). Catalysed by precorrin-2/cobalt-factor-2 C20-methyltransferase: cbiL (EAL2_808p01030).
5. Cobalt-factor III <=> Cobalt-precorrin 4. S-Adenosyl-L-methionine + Cobalt-factor III + Reduced acceptor <=> S-Adenosyl-L-homocysteine + Cobalt-precorrin 4 + Acceptor (R11580, EC 2.1.1.272). Catalysed by precorrin-3B C17-methyltransferase / cobalt-factor III methyltransferase: cbiH (EAL2_808p01060).
6. Cobalt-precorrin 4 <=> Cobalt-precorrin 5A. Cobalt-precorrin 4 + S-Adenosyl-L-methionine <=> Cobalt-precorrin 5A + S-Adenosyl-L-homocysteine (R05810, EC 2.1.1.271). Catalysed by precorrin-4/cobalt-precorrin-4 C11-methyltransferase: cbiF (EAL2_808p01040).
7. Cobalt-precorrin 5A <=> Cobalt-precorrin 5B. Cobalt-precorrin 5A + H2O <=> Cobalt-precorrin 5B + Acetaldehyde (R07772, EC 3.7.1.12). Catalysed by cobalt-precorrin 5A hydrolase: cbiG (EAL2_808p01050).
8. Cobalt-precorrin 5B <=> Cobalt-precorrin 6. Cobalt-precorrin 5B + S-Adenosyl-L-methionine <=> Cobalt-precorrin 6 + S-Adenosyl-L-homocysteine (R07773, EC 2.1.1.195). Catalysed by cobalt-precorrin-5B (C1)-methyltransferase: cbiD (EAL2_808p01000).
9. Cobalt-precorrin 6 <=> Cobalt-dihydro-precorrin 6. Cobalt-precorrin 6 + NADH + H+ <=> Cobalt-dihydro-precorrin 6 + NAD+ (R05812, EC 1.3.1.106). Catalysed by precorrin-6A/cobalt-precorrin-6A reductase: cbiJ (EAL2_808p01070).
10. Cobalt-dihydro-precorrin 6 <=> Cobalt-precorrin 7. Cobalt-dihydro-precorrin 6 + S-Adenosyl-L-methionine <=> Cobalt-precorrin 7 + S-Adenosyl-L-homocysteine + CO2 (R07774, EC 2.1.1.196). Catalysed by cobalt-precorrin-6B (C15)-methyltransferase: cbiT (EAL2_808p01020).
11. Cobalt-precorrin 7 <=> Cobalt-precorrin 8. Cobalt-precorrin 7 + S-Adenosyl-L-methionine <=> Cobalt-precorrin 8 + S-Adenosyl-L-homocysteine (R07775, EC 2.1.1.289). Catalysed by cobalt-precorrin-7 (C5)-methyltransferase: cbiE (EAL2_808p01010).
12. Cobalt-precorrin 8 <=> Cobyrinate (R05814, EC 5.4.99.60). Catalysed by precorrin-8X/cobalt-precorrin-8 methylmutase: cbiC (EAL2_808p00990).
13. Cobyrinate <=> Cob(II)yrinate a,c diamide. Cobyrinate + 2 L-Glutamine + 2 ATP + 2 H2O <=> Cob(II)yrinate a,c diamide + 2 L-Glutamate + 2 ADP + 2 Orthophosphate (R05815, EC 6.3.5.11). Catalysed by cobyrinic acid a,c-diamide synthase: cobB (EAL2_808p00970).

[Reaction sequence 33 (genes listed for only part of it)]
1. beta-D-Glucose 6-phosphate <=> D-Glucono-1,5-lactone 6-phosphate. beta-D-Glucose 6-phosphate + NADP+ <=> D-Glucono-1,5-lactone 6-phosphate + NADPH + H+ (R02736, EC 1.1.1.363, 1.1.1.49). Catalysed by glucose-6-phosphate 1-dehydrogenase: zwf1 (EAL2_c16460), zwf2 (EAL2_c19150). Alternatively: beta-D-Glucose 6-phosphate + NAD+ <=> D-Glucono-1,5-lactone 6-phosphate + NADH + H+ (R10907, EC 1.1.1.363). Catalysed by glucose-6-phosphate 1-dehydrogenase: zwf1, zwf2.
2. D-Glucono-1,5-lactone 6-phosphate <=> 6-Phospho-D-gluconate. Reaction R02035. No gene is listed for this step.
3. 6-Phospho-D-gluconate <=> D-Ribulose 5-phosphate. 6-Phospho-D-gluconate + NADP+ <=> D-Ribulose 5-phosphate + CO2 + NADPH + H+ (R01528, EC 1.1.1.44). Catalysed by 6-phosphogluconate dehydrogenase: yqeC (EAL2_c19160). Alternatively: 6-Phospho-D-gluconate + NAD+ <=> D-Ribulose 5-phosphate + CO2 + NADH + H+ (R10221, EC 1.1.1.343). Catalysed by 6-phosphogluconate dehydrogenase: yqeC.
4. D-Ribulose 5-phosphate <=> D-Xylulose 5-phosphate. Reaction R01529 (rpe), as in step 4 of reaction sequence 16.
5. From the product of step 3: D-Ribulose 5-phosphate <=> D-Ribose 5-phosphate. Reaction R01056 (ywlF), as in step 5 of reaction sequence 16.
6. D-Ribose 5-phosphate + D-Xylulose 5-phosphate <=> Sedoheptulose 7-phosphate + D-Glyceraldehyde 3-phosphate. Reaction R01641 (EAL2_c04050, EAL2_c04060, tkt), as in step 3 of reaction sequence 16.
7. Sedoheptulose 7-phosphate + D-Glyceraldehyde 3-phosphate <=> D-Erythrose 4-phosphate + D-Fructose 6-phosphate. Reaction R08575 (tal), as in step 2 of reaction sequence 16.
8. D-Erythrose 4-phosphate + D-Xylulose 5-phosphate <=> D-Fructose 6-phosphate + D-Glyceraldehyde 3-phosphate. Reaction R01067 (EAL2_c04050, EAL2_c04060, tkt), as in step 1 of reaction sequence 16.
9. D-Fructose 6-phosphate <=> alpha-D-Glucose 6-phosphate. Reaction R13199 (pgi), as in step 2 of reaction sequence 5.
10. alpha-D-Glucose 6-phosphate <=> beta-D-Glucose 6-phosphate (R02739, EC 5.3.1.9). Catalysed by glucose-6-phosphate isomerase: pgi.

[Reaction sequence 34 (genes listed for only part of it)]
1. GTP <=> Formamidopyrimidine nucleoside triphosphate. GTP + H2O <=> Formamidopyrimidine nucleoside triphosphate (R00428, EC 3.5.4.16). Catalysed by GTP cyclohydrolase IA: folE (EAL2_c17140).
2. Formamidopyrimidine nucleoside triphosphate <=> 2,5-Diaminopyrimidine nucleoside triphosphate. Formamidopyrimidine nucleoside triphosphate + H2O <=> 2,5-Diaminopyrimidine nucleoside triphosphate + Formate (R05046, EC 3.5.4.16). Catalysed by GTP cyclohydrolase IA: folE.
3. 2,5-Diaminopyrimidine nucleoside triphosphate <=> 2,5-Diamino-6-(5'-triphosphoryl-3',4'-trihydroxy-2'-oxopentyl)-amino-4-oxopyrimidine (R05048, EC 3.5.4.16). Catalysed by GTP cyclohydrolase IA: folE.
4. 2,5-Diamino-6-(5'-triphosphoryl-3',4'-trihydroxy-2'-oxopentyl)-amino-4-oxopyrimidine <=> 7,8-Dihydroneopterin 3'-triphosphate. 7,8-Dihydroneopterin 3'-triphosphate + H2O <=> 2,5-Diamino-6-(5'-triphosphoryl-3',4'-trihydroxy-2'-oxopentyl)-amino-4-oxopyrimidine (R04639, EC 3.5.4.16). Catalysed by GTP cyclohydrolase IA: folE.
5. 7,8-Dihydroneopterin 3'-triphosphate <=> Dihydroneopterin phosphate. Reaction R04638. No gene is listed for this step.
6. Dihydroneopterin phosphate <=> 7,8-Dihydroneopterin. Reaction R04621. No gene is listed for this step.
7. 7,8-Dihydroneopterin <=> 6-(Hydroxymethyl)-7,8-dihydropterin. 7,8-Dihydroneopterin <=> Glycolaldehyde + 6-(Hydroxymethyl)-7,8-dihydropterin (R03504, EC 4.1.2.25). Catalysed by 7,8-dihydroneopterin aldolase/epimerase/oxygenase: folB (EAL2_c17120).
8. 6-(Hydroxymethyl)-7,8-dihydropterin <=> 6-Hydroxymethyl-7,8-dihydropterin diphosphate. ATP + 6-(Hydroxymethyl)-7,8-dihydropterin <=> AMP + 6-Hydroxymethyl-7,8-dihydropterin diphosphate (R03503, EC 2.7.6.3). Catalysed by 2-amino-4-hydroxy-6-hydroxymethyldihydropteridine diphosphokinase: folK (EAL2_c17110).
9. From the product of step 7: 6-(Hydroxymethyl)-7,8-dihydropterin <=> Dihydropteroate. 6-(Hydroxymethyl)-7,8-dihydropterin + 4-Aminobenzoate <=> Dihydropteroate + H2O (R03066, EC 2.5.1.15). Catalysed by dihydropteroate synthase: EAL2_c17130.
10. From the product of step 8: 6-Hydroxymethyl-7,8-dihydropterin diphosphate <=> Dihydropteroate. 6-Hydroxymethyl-7,8-dihydropterin diphosphate + 4-Aminobenzoate <=> Diphosphate + Dihydropteroate (R03067, EC 2.5.1.15). Catalysed by dihydropteroate synthase: EAL2_c17130.
11. Dihydropteroate <=> Dihydrofolate. ATP + Dihydropteroate + L-Glutamate <=> ADP + Orthophosphate + Dihydrofolate (R02237, EC 6.3.2.12, 6.3.2.17). Catalysed by dihydrofolate synthase / folylpolyglutamate synthase: folC (EAL2_c16040).
12. Dihydrofolate <=> Tetrahydrofolate. Reaction R00936 or R00939. No gene is listed for this step.

[Reaction sequence 35 (genes listed for only part of it)]
1. GTP <=> 2,5-Diamino-6-(5-phospho-D-ribosylamino)pyrimidin-4(3H)-one. GTP + 4 H2O <=> Formate + 2,5-Diamino-6-(5-phospho-D-ribosylamino)pyrimidin-4(3H)-one + 2 Orthophosphate (R00425, EC 3.5.4.25). Catalysed by 3,4-dihydroxy 2-butanone 4-phosphate synthase / GTP cyclohydrolase II: ribBA (EAL2_c16690).
2. 2,5-Diamino-6-(5-phospho-D-ribosylamino)pyrimidin-4(3H)-one <=> 5-Amino-6-(5'-phosphoribosylamino)uracil. 2,5-Diamino-6-(5-phospho-D-ribosylamino)pyrimidin-4(3H)-one + H2O <=> 5-Amino-6-(5'-phosphoribosylamino)uracil + Ammonia (R03459, EC 3.5.4.26). Catalysed by diaminohydroxyphosphoribosylaminopyrimidine deaminase / 5-amino-6-(5-phosphoribosylamino)uracil reductase: ribD (EAL2_c16710).
3. 5-Amino-6-(5'-phosphoribosylamino)uracil <=> 5-Amino-6-(5'-phospho-D-ribitylamino)uracil. 5-Amino-6-(5'-phospho-D-ribitylamino)uracil + NADP+ <=> 5-Amino-6-(5'-phosphoribosylamino)uracil + NADPH + H+ (R03458, EC 1.1.1.193). Catalysed by diaminohydroxyphosphoribosylaminopyrimidine deaminase / 5-amino-6-(5-phosphoribosylamino)uracil reductase: ribD.
4. 5-Amino-6-(5'-phospho-D-ribitylamino)uracil <=> 5-Amino-6-(1-D-ribitylamino)uracil. Reaction R07280. No gene is listed for this step.
5. New starting compound: D-Ribulose 5-phosphate <=> L-3,4-Dihydroxybutan-2-one 4-phosphate. D-Ribulose 5-phosphate <=> L-3,4-Dihydroxybutan-2-one 4-phosphate + Formate (R07281, EC 4.1.99.12). Catalysed by 3,4-dihydroxy 2-butanone 4-phosphate synthase / GTP cyclohydrolase II: ribBA.
6. 5-Amino-6-(1-D-ribitylamino)uracil + L-3,4-Dihydroxybutan-2-one 4-phosphate <=> 6,7-Dimethyl-8-(D-ribityl)lumazine. 5-Amino-6-(1-D-ribitylamino)uracil + L-3,4-Dihydroxybutan-2-one 4-phosphate <=> 6,7-Dimethyl-8-(D-ribityl)lumazine + 2 H2O + Orthophosphate (R04457, EC 2.5.1.78). Catalysed by 6,7-dimethyl-8-ribityllumazine synthase: ribH (EAL2_c16680).
7. 6,7-Dimethyl-8-(D-ribityl)lumazine <=> Riboflavin. 2 6,7-Dimethyl-8-(D-ribityl)lumazine <=> Riboflavin + 5-Amino-6-(1-D-ribitylamino)uracil (R00066, EC 2.5.1.9). Catalysed by riboflavin synthase: ribE (EAL2_c16700).
8. Riboflavin <=> FMN. ATP + Riboflavin <=> ADP + FMN (R00549, EC 2.7.1.26). Catalysed by riboflavin kinase / FMN adenylyltransferase: ribF (EAL2_c13170).
9. FMN <=> FAD. ATP + FMN <=> Diphosphate + FAD (R00161, EC 2.7.7.2). Catalysed by riboflavin kinase / FMN adenylyltransferase: ribF.

[Reaction sequence 36 (genes listed for only part of it)]
1. Sulfur-carrier protein <=> Adenylyl-[sulfur-carrier protein]. Sulfur-carrier protein + ATP <=> Adenylyl-[sulfur-carrier protein] + Diphosphate (R07459, EC 2.7.7.73). Catalysed by sulfur carrier protein ThiS adenylyltransferase: EAL2_c00340.
2. Adenylyl-[sulfur-carrier protein] <=> Thiocarboxy-[sulfur-carrier protein]. [Enzyme]-S-sulfanylcysteine + Adenylyl-[sulfur-carrier protein] + Reduced acceptor <=> AMP + Thiocarboxy-[sulfur-carrier protein] + [Enzyme]-cysteine + Acceptor (R07461, EC 2.8.1.4). Catalysed by tRNA uracil 4-sulfurtransferase: thiI (EAL2_c09370).
3. New starting compound: L-Tyrosine <=> Iminoglycine. L-Tyrosine + S-Adenosyl-L-methionine + Reduced acceptor <=> Iminoglycine + 4-Cresol + 5'-Deoxyadenosine + L-Methionine + Acceptor (R10246, EC 4.1.99.19). Catalysed by 2-iminoacetate synthase: thiH (EAL2_808p03510), thiH1 (EAL2_c00360), thiH2 (EAL2_c04210).
4. 1-Deoxy-D-xylulose 5-phosphate + Iminoglycine + Thiocarboxy-[sulfur-carrier protein] <=> 2-[(2R,5Z)-2-Carboxy-4-methylthiazol-5(2H)-ylidene]ethyl phosphate. 1-Deoxy-D-xylulose 5-phosphate + Iminoglycine + Thiocarboxy-[sulfur-carrier protein] <=> 2-[(2R,5Z)-2-Carboxy-4-methylthiazol-5(2H)-ylidene]ethyl phosphate + Sulfur-carrier protein + 2 H2O (R10247, EC 2.8.1.10). Catalysed by thiazole synthase: thiG (EAL2_c00350).
5. 2-[(2R,5Z)-2-Carboxy-4-methylthiazol-5(2H)-ylidene]ethyl phosphate <=> 2-(2-Carboxy-4-methylthiazol-5-yl)ethyl phosphate (R09977, EC 5.3.99.10). Catalysed by thiazole tautomerase (transcriptional regulator TenI): tenI (EAL2_c00370).
6. New starting compound: Aminoimidazole ribotide <=> 4-Amino-2-methyl-5-(phosphooxymethyl)pyrimidine. Aminoimidazole ribotide + S-Adenosyl-L-methionine <=> 4-Amino-2-methyl-5-(phosphooxymethyl)pyrimidine + 5'-Deoxyadenosine + L-Methionine + Formate + CO (R03472, EC 4.1.99.17). Catalysed by phosphomethylpyrimidine synthase: thiC (EAL2_c21140).
7. 4-Amino-2-methyl-5-(phosphooxymethyl)pyrimidine <=> 4-Amino-5-hydroxymethyl-2-methylpyrimidine diphosphate. Reaction R04509 (thiDE), as in step 3 of reaction sequence 26.
8. 4-Amino-5-hydroxymethyl-2-methylpyrimidine diphosphate + 2-(2-Carboxy-4-methylthiazol-5-yl)ethyl phosphate <=> Thiamin monophosphate. 4-Amino-5-hydroxymethyl-2-methylpyrimidine diphosphate + 2-(2-Carboxy-4-methylthiazol-5-yl)ethyl phosphate <=> Thiamin monophosphate + Diphosphate + CO2 (R10712, EC 2.5.1.3). Catalysed by thiamine-phosphate pyrophosphorylase: thiE.
9. Thiamin monophosphate <=> Thiamin diphosphate. Reaction R00617. No gene is listed for this step.

[Reaction sequence 37 (genes listed for only part of it)]
1. L-Aspartate <=> 4-Phospho-L-aspartate. Reaction R00480 (lysC1, dapG, lysC), as in step 1 of reaction sequence 6.
2. 4-Phospho-L-aspartate <=> L-Aspartate 4-semialdehyde. Reaction R02291 (asd), as in step 2 of reaction sequence 6.
3. L-Aspartate 4-semialdehyde <=> L-Homoserine. Reaction R01773 (hom), as in step 3 of reaction sequence 12. Alternatively: Reaction R01775 (hom), as in step 3 of reaction sequence 12.
4. L-Homoserine <=> O-Succinyl-L-homoserine. Succinyl-CoA + L-Homoserine <=> CoA + O-Succinyl-L-homoserine (R01777, EC 2.3.1.46). Catalysed by homoserine O-succinyltransferase/O-acetyltransferase: metA (EAL2_c15200).
5. O-Succinyl-L-homoserine <=> L-Cystathionine. Reaction R03260. No gene is listed for this step.
6. From the product of step 3: L-Homoserine <=> O-Phospho-L-homoserine. Reaction R01771 (thrB), as in step 4 of reaction sequence 12.

The pathway described above: Metabolic pathways - Peptoclostridium acidaminophilum
KEGG pathway eac01100
